Styrene degradation - Salmonella enterica subsp. enterica serovar Typhimurium DT2
KEGG pathway senr00643
Organism: Salmonella enterica subsp. enterica serovar Typhimurium DT2 (Prokaryotes > Bacteria > Enterobacteria > Salmonella)
The steps and any description are KEGG's general ones. This genome's genes are matched to them by orthology.
Class: Metabolism > Xenobiotics biodegradation and metabolism

## Reactions
  4-Maleylacetoacetate <=> 4-Fumarylacetoacetate (R03181, EC 5.2.1.2). Catalysed by maleylacetoacetate isomerase: STMDT2_21531.
  Phenylacetaldehyde => Phenylacetic acid. Phenylacetaldehyde + NAD+ + H2O <=> Phenylacetic acid + NADH + H+ (R02536, EC 1.2.1.39). Catalysed by phenylacetaldehyde dehydrogenase: STMDT2_30231.

## Compounds on the reference map, across all species
Fumarate; Acetoacetate; (S)-Lactate; Acrylic acid; Homogentisate; 2-Hydroxy-2,4-pentadienoate; Phenylacetaldehyde; Lactoyl-CoA; Propenoyl-CoA; 4-Maleylacetoacetate; 4-Fumarylacetoacetate; Acrylamide; Acrylonitrile; 2-Phenylacetamide; 3-Hydroxyphenylacetate; 2-Hydroxyphenylacetate; Styrene; Styrene-cis-2,3-dihydrodiol; 3-Vinylcatechol; Phenylacetic acid; 2-Hydroxy-6-oxoocta-2,4,7-trienoate; Phenylacetonitrile; (Z)-Phenylacetaldehyde oxime; (S)-2-Phenyloxirane

## Related pathways
  Citrate cycle (TCA cycle); Phenylalanine metabolism; Benzoate degradation; Pyruvate metabolism; Propanoate metabolism
